Tyrosine Biosynthesis (PW327575)

Organism: Enterobacter hormaechei YT2
Category: Metabolic
Propagated by homology from PW000806

Description
Tyrosine is one of the amino acid used in protein synthesis. The tyrosine biosynthesis pathways is connected with the chorismate biosynthesis pathway. Chorismate biosynthesis produce the chorismate, which can further be converted to prephenate by T-protein. Combined with cofactor, NAD, prephenate has been further converted to 4-Hydroxyphenylpyruvic acid by T-protein with generated NADH and carbon dioxide. Tyrosine aminotransferase catalyzes 4-Hydroxyphenylpyruvic acid to tyrosine, and also converts glutamic acid to oxoglutaric acid. Tyrosine will be further catalyzed into various molecules such as 2-iminoacetate, p-Cresol, 5'Deoxyadenosine and L-Methionine; or it will be exported from cell via the lysine exporter.